A KEGG organism pathway
Organism: Rhodococcus sp. DK17 (Prokaryotes > Bacteria > Actinomycetota > Rhodococcus)
Projected from a reference pathway through KEGG orthologs, so not all of it need apply to this organism.
Only part of this genome's gene assignments is listed here.

## Reactions
  3-Hydroxy-3-(4-methylpent-3-en-1-yl)glutaryl-CoA => 7-Methyl-3-oxo-6-octenoyl-CoA. 3-Hydroxy-3-(4-methylpent-3-en-1-yl)glutaryl-CoA <=> 7-Methyl-3-oxo-6-octenoyl-CoA + Acetate (R08090, EC 4.1.3.4). Catalysed by hydroxymethylglutaryl-CoA lyase: PST05_25905.

The pathway described above: Pinene, camphor and geraniol degradation - Rhodococcus sp. DK17
KEGG pathway rhdk00907
Class: Metabolism > Metabolism of terpenoids and polyketides
